One subsystem of Idiomarina loihiensis L2TR SEED model (ModelSEED/ProjectNotebooks), a genome-scale metabolic model of Idiomarina loihiensis L2TR: 4 reactions and 4 genes.

1. L-Histidine ammonia-lyase, EC 4.3.1.3
   L-Histidine -> NH3 + Urocanate  (cytosol)
   Genes: peg.2437

2. 4,5-Dihydro-4-oxo-5-imidazolepropanoate hydro-lyase, EC 4.2.1.49
   4-Imidazolone-5-propanoate <-> H2O + Urocanate  (cytosol)
   Genes: peg.2438

3. N-Formimino-L-glutamate formiminohydrolase, EC 3.5.3.8
   L-Glutamate + Formamide -> H2O + N-Formimino-L-glutamate  (cytosol)
   Genes: peg.2441

4. 4-imidazolone-5-propanoate amidohydrolase, EC 3.5.2.7
   H2O + 4-Imidazolone-5-propanoate -> N-Formimino-L-glutamate  (cytosol)
   Genes: peg.2440

Genes: peg.2437, peg.2441, peg.2440, peg.2438

Subsystem: Histidine Degradation